A KEGG organism pathway
Organism: Corynebacterium suranareeae (Prokaryotes > Bacteria > Actinomycetota > Corynebacterium)
Projected from a reference pathway through KEGG orthologs, so not all of it need apply to this organism.

Reaction sequence 1
Step 1: Acetyl-[acyl-carrier protein] + Malonyl-[acyl-carrier protein] => Acetoacetyl-[acp]. Acetyl-[acyl-carrier protein] + Malonyl-[acyl-carrier protein] <=> Acetoacetyl-[acp] + CO2 + Acyl-carrier protein (R04355, EC 2.3.1.-). Catalysed by fatty acid synthase, bacteria type: fasA (N24_0954), fasB (N24_2568).
Step 2: Acetoacetyl-[acp] => (3R)-3-Hydroxybutanoyl-[acyl-carrier protein]. (3R)-3-Hydroxybutanoyl-[acyl-carrier protein] + NADP+ <=> Acetoacetyl-[acp] + NADPH + H+ (R04533, EC 1.1.1.100, 2.3.1.-). Catalysed by 3-oxoacyl-[acyl-carrier protein] reductase: N24_0099, fabG (N24_0848), N24_2486; fatty acid synthase, bacteria type: fasA, fasB.
Step 3: (3R)-3-Hydroxybutanoyl-[acyl-carrier protein] => But-2-enoyl-[acyl-carrier protein]. (3R)-3-Hydroxybutanoyl-[acyl-carrier protein] <=> But-2-enoyl-[acyl-carrier protein] + H2O (R04428, EC 2.3.1.-). Catalysed by fatty acid synthase, bacteria type: fasA, fasB.
Step 4: But-2-enoyl-[acyl-carrier protein] => Butyryl-[acp]. Butyryl-[acp] + NAD+ <=> But-2-enoyl-[acyl-carrier protein] + NADH + H+ (R04429, EC 2.3.1.-). Catalysed by fatty acid synthase, bacteria type: fasA, fasB.
Step 5: Butyryl-[acp] + Malonyl-[acyl-carrier protein] => 3-Oxohexanoyl-[acp]. Butyryl-[acp] + Malonyl-[acyl-carrier protein] <=> 3-Oxohexanoyl-[acp] + CO2 + Acyl-carrier protein (R04952, EC 2.3.1.-). Catalysed by fatty acid synthase, bacteria type: fasA, fasB.
Step 6: 3-Oxohexanoyl-[acp] => (3R)-3-Hydroxyhexanoyl-[acyl-carrier protein]. (3R)-3-Hydroxyhexanoyl-[acyl-carrier protein] + NADP+ <=> 3-Oxohexanoyl-[acp] + NADPH + H+ (R04953, EC 1.1.1.100, 2.3.1.-). Catalysed by 3-oxoacyl-[acyl-carrier protein] reductase: N24_0099, fabG, N24_2486; fatty acid synthase, bacteria type: fasA, fasB.
Step 7: (3R)-3-Hydroxyhexanoyl-[acyl-carrier protein] => trans-Hex-2-enoyl-[acp]. (3R)-3-Hydroxyhexanoyl-[acyl-carrier protein] <=> trans-Hex-2-enoyl-[acp] + H2O (R04954, EC 2.3.1.-). Catalysed by fatty acid synthase, bacteria type: fasA, fasB.
Step 8: trans-Hex-2-enoyl-[acp] => Hexanoyl-[acp]. Hexanoyl-[acp] + NAD+ <=> trans-Hex-2-enoyl-[acp] + NADH + H+ (R04955, EC 2.3.1.-). Catalysed by fatty acid synthase, bacteria type: fasA, fasB.
Step 9: Hexanoyl-[acp] + Malonyl-[acyl-carrier protein] => 3-Oxooctanoyl-[acp]. Hexanoyl-[acp] + Malonyl-[acyl-carrier protein] <=> 3-Oxooctanoyl-[acp] + CO2 + Acyl-carrier protein (R04957, EC 2.3.1.-). Catalysed by fatty acid synthase, bacteria type: fasA, fasB.
Step 10: 3-Oxooctanoyl-[acp] => (3R)-3-Hydroxyoctanoyl-[acyl-carrier protein]. (3R)-3-Hydroxyoctanoyl-[acyl-carrier protein] + NADP+ <=> 3-Oxooctanoyl-[acp] + NADPH + H+ (R04536, EC 1.1.1.100, 2.3.1.-). Catalysed by 3-oxoacyl-[acyl-carrier protein] reductase: N24_0099, fabG, N24_2486; fatty acid synthase, bacteria type: fasA, fasB.
Step 11: (3R)-3-Hydroxyoctanoyl-[acyl-carrier protein] => trans-Oct-2-enoyl-[acp]. (3R)-3-Hydroxyoctanoyl-[acyl-carrier protein] <=> trans-Oct-2-enoyl-[acp] + H2O (R04537, EC 2.3.1.-). Catalysed by fatty acid synthase, bacteria type: fasA, fasB.
Step 12: trans-Oct-2-enoyl-[acp] => Octanoyl-[acp]. Octanoyl-[acp] + NAD+ <=> trans-Oct-2-enoyl-[acp] + NADH + H+ (R04958, EC 2.3.1.-). Catalysed by fatty acid synthase, bacteria type: fasA, fasB.
Step 13: Octanoyl-[acp] + Malonyl-[acyl-carrier protein] => 3-Oxodecanoyl-[acp]. Octanoyl-[acp] + Malonyl-[acyl-carrier protein] <=> 3-Oxodecanoyl-[acp] + CO2 + Acyl-carrier protein (R04960, EC 2.3.1.-). Catalysed by fatty acid synthase, bacteria type: fasA, fasB.
Step 14: 3-Oxodecanoyl-[acp] => (3R)-3-Hydroxydecanoyl-[acyl-carrier protein]. (3R)-3-Hydroxydecanoyl-[acyl-carrier protein] + NADP+ <=> 3-Oxodecanoyl-[acp] + NADPH (R04534, EC 1.1.1.100, 2.3.1.-). Catalysed by 3-oxoacyl-[acyl-carrier protein] reductase: N24_0099, fabG, N24_2486; fatty acid synthase, bacteria type: fasA, fasB.
Step 15: (3R)-3-Hydroxydecanoyl-[acyl-carrier protein] => trans-Dec-2-enoyl-[acp]. (3R)-3-Hydroxydecanoyl-[acyl-carrier protein] <=> trans-Dec-2-enoyl-[acp] + H2O (R04535, EC 2.3.1.-). Catalysed by fatty acid synthase, bacteria type: fasA, fasB.
Step 16: trans-Dec-2-enoyl-[acp] => Decanoyl-[acp]. Decanoyl-[acp] + NAD+ <=> trans-Dec-2-enoyl-[acp] + NADH + H+ (R04961, EC 2.3.1.-). Catalysed by fatty acid synthase, bacteria type: fasA, fasB.
Step 17: Decanoyl-[acp] + Malonyl-[acyl-carrier protein] => 3-Oxododecanoyl-[acp]. Decanoyl-[acp] + Malonyl-[acyl-carrier protein] <=> 3-Oxododecanoyl-[acp] + CO2 + Acyl-carrier protein (R04963, EC 2.3.1.-). Catalysed by fatty acid synthase, bacteria type: fasA, fasB.
Step 18: 3-Oxododecanoyl-[acp] => (3R)-3-Hydroxydodecanoyl-[acyl-carrier protein]. (3R)-3-Hydroxydodecanoyl-[acyl-carrier protein] + NADP+ <=> 3-Oxododecanoyl-[acp] + NADPH + H+ (R04964, EC 1.1.1.100, 2.3.1.-). Catalysed by 3-oxoacyl-[acyl-carrier protein] reductase: N24_0099, fabG, N24_2486; fatty acid synthase, bacteria type: fasA, fasB.
Step 19: (3R)-3-Hydroxydodecanoyl-[acyl-carrier protein] => trans-Dodec-2-enoyl-[acp]. (3R)-3-Hydroxydodecanoyl-[acyl-carrier protein] <=> trans-Dodec-2-enoyl-[acp] + H2O (R04965, EC 2.3.1.-). Catalysed by fatty acid synthase, bacteria type: fasA, fasB.
Step 20: trans-Dodec-2-enoyl-[acp] => Dodecanoyl-[acyl-carrier protein]. Dodecanoyl-[acyl-carrier protein] + NAD+ <=> trans-Dodec-2-enoyl-[acp] + NADH + H+ (R04724, EC 2.3.1.-). Catalysed by fatty acid synthase, bacteria type: fasA, fasB.
Step 21: Dodecanoyl-[acyl-carrier protein] + Malonyl-[acyl-carrier protein] => 3-Oxotetradecanoyl-[acp]. Dodecanoyl-[acyl-carrier protein] + Malonyl-[acyl-carrier protein] <=> 3-Oxotetradecanoyl-[acp] + CO2 + Acyl-carrier protein (R04726, EC 2.3.1.-). Catalysed by fatty acid synthase, bacteria type: fasA, fasB.
Step 22: 3-Oxotetradecanoyl-[acp] => (3R)-3-Hydroxytetradecanoyl-[acyl-carrier protein]. (3R)-3-Hydroxytetradecanoyl-[acyl-carrier protein] + NADP+ <=> 3-Oxotetradecanoyl-[acp] + NADPH + H+ (R04566, EC 1.1.1.100, 2.3.1.-). Catalysed by 3-oxoacyl-[acyl-carrier protein] reductase: N24_0099, fabG, N24_2486; fatty acid synthase, bacteria type: fasA, fasB.
Step 23: (3R)-3-Hydroxytetradecanoyl-[acyl-carrier protein] => trans-Tetradec-2-enoyl-[acp]. (3R)-3-Hydroxytetradecanoyl-[acyl-carrier protein] <=> trans-Tetradec-2-enoyl-[acp] + H2O (R04568, EC 2.3.1.-). Catalysed by fatty acid synthase, bacteria type: fasA, fasB.
Step 24: trans-Tetradec-2-enoyl-[acp] => Tetradecanoyl-[acp]. Tetradecanoyl-[acp] + NAD+ <=> trans-Tetradec-2-enoyl-[acp] + NADH + H+ (R04966, EC 2.3.1.-). Catalysed by fatty acid synthase, bacteria type: fasA, fasB.
Step 25: Tetradecanoyl-[acp] + Malonyl-[acyl-carrier protein] => 3-Oxohexadecanoyl-[acp]. Tetradecanoyl-[acp] + Malonyl-[acyl-carrier protein] <=> 3-Oxohexadecanoyl-[acp] + CO2 + Acyl-carrier protein (R04968, EC 2.3.1.-). Catalysed by fatty acid synthase, bacteria type: fasA, fasB.
Step 26: 3-Oxohexadecanoyl-[acp] => (3R)-3-Hydroxypalmitoyl-[acyl-carrier protein]. (3R)-3-Hydroxypalmitoyl-[acyl-carrier protein] + NADP+ <=> 3-Oxohexadecanoyl-[acp] + NADPH + H+ (R04543, EC 1.1.1.100, 2.3.1.-). Catalysed by 3-oxoacyl-[acyl-carrier protein] reductase: N24_0099, fabG, N24_2486; fatty acid synthase, bacteria type: fasA, fasB.
Step 27: (3R)-3-Hydroxypalmitoyl-[acyl-carrier protein] => trans-Hexadec-2-enoyl-[acp]. (3R)-3-Hydroxypalmitoyl-[acyl-carrier protein] <=> trans-Hexadec-2-enoyl-[acp] + H2O (R04544, EC 2.3.1.-). Catalysed by fatty acid synthase, bacteria type: fasA, fasB.
Step 28: trans-Hexadec-2-enoyl-[acp] => Hexadecanoyl-[acp]. Hexadecanoyl-[acp] + NAD+ <=> trans-Hexadec-2-enoyl-[acp] + NADH + H+ (R04969, EC 2.3.1.-). Catalysed by fatty acid synthase, bacteria type: fasA, fasB.

Reaction sequence 2
Step 1: Acetyl-CoA => Malonyl-CoA. ATP + Acetyl-CoA + HCO3- <=> ADP + Orthophosphate + Malonyl-CoA (R00742, EC 6.4.1.2). Catalysed by acetyl-CoA/propionyl-CoA/long-chain acyl-CoA carboxylase, biotin carboxylase, biotin carboxyl carrier protein: accBC (N24_0830).
Step 2: Malonyl-CoA => Malonyl-[acyl-carrier protein]. Malonyl-CoA + Acyl-carrier protein <=> CoA + Malonyl-[acyl-carrier protein] (R01626, EC 2.3.1.-). Catalysed by fatty acid synthase, bacteria type: fasA, fasB.
Step 3: From the substrate of step 1: Acetyl-CoA => Acetyl-[acyl-carrier protein]. Acetyl-CoA + Acyl-carrier protein <=> CoA + Acetyl-[acyl-carrier protein] (R01624, EC 2.3.1.-). Catalysed by fatty acid synthase, bacteria type: fasA, fasB.
Step 4: Acetyl-[acyl-carrier protein] + Malonyl-[acyl-carrier protein] => Acetoacetyl-[acp]. Reaction R04355 (fasA, fasB), as in step 1 of reaction sequence 1.

Further reactions
3-Oxohexanoyl-CoA <=> Butanoyl-CoA + Acetyl-CoA. Acetyl-CoA + Butanoyl-CoA <=> CoA + 3-Oxohexanoyl-CoA (R01177, EC 2.3.1.9). Catalysed by acetyl-CoA C-acetyltransferase: N24_1292, N24_2463.
Acetoacetyl-CoA <=> Acetyl-CoA. 2 Acetyl-CoA <=> CoA + Acetoacetyl-CoA (R00238, EC 2.3.1.9). Catalysed by acetyl-CoA C-acetyltransferase: N24_1292, N24_2463.
Hexadecanoic acid => Palmitoyl-CoA. ATP + Hexadecanoic acid + CoA <=> AMP + Palmitoyl-CoA + Diphosphate (R01280, EC 6.2.1.3). Catalysed by long-chain-fatty-acid---CoA ligase: N24_0538, N24_2361.
Hexadecanoyl-[acp] => 3-Oxostearoyl-[acp]. Hexadecanoyl-[acp] + Malonyl-[acyl-carrier protein] <=> 3-Oxostearoyl-[acp] + Acyl-carrier protein + CO2 (R07762, EC 2.3.1.-). Catalysed by fatty acid synthase, bacteria type: fasA, fasB.
3-Oxostearoyl-[acp] => (3R)-3-Hydroxyoctadecanoyl-[acyl-carrier protein]. 3-Oxostearoyl-[acp] + NADPH + H+ <=> (3R)-3-Hydroxyoctadecanoyl-[acyl-carrier protein] + NADP+ (R07763, EC 1.1.1.100, 2.3.1.-). Catalysed by 3-oxoacyl-[acyl-carrier protein] reductase: N24_0099, fabG, N24_2486; fatty acid synthase, bacteria type: fasA, fasB.
(3R)-3-Hydroxyoctadecanoyl-[acyl-carrier protein] => (2E)-Octadecenoyl-[acp]. (3R)-3-Hydroxyoctadecanoyl-[acyl-carrier protein] <=> (2E)-Octadecenoyl-[acp] + H2O (R07764, EC 2.3.1.-). Catalysed by fatty acid synthase, bacteria type: fasA, fasB.
(2E)-Octadecenoyl-[acp] => Octadecanoyl-[acyl-carrier protein]. (2E)-Octadecenoyl-[acp] + NADH + H+ <=> Octadecanoyl-[acyl-carrier protein] + NAD+ (R07765, EC 2.3.1.-). Catalysed by fatty acid synthase, bacteria type: fasA, fasB.
Hexadecanoyl-[acp] => Palmitoyl-CoA. Hexadecanoyl-[acp] + CoA <=> Palmitoyl-CoA + Acyl-carrier protein (R10700, EC 2.3.1.-). Catalysed by fatty acid synthase, bacteria type: fasA, fasB.

This pathway is Fatty acid metabolism - Corynebacterium suranareeae.
KEGG pathway csur01212
Class: Pathway map

Modules complete in this genome
beta-Oxidation, acyl-CoA synthesis (M00086)
Fatty acid biosynthesis, elongation (M00083)
